Organism: Bos taurus
Category: Metabolite Pathway / Metabolic
Propagated by homology from SMP0021637

## Summary
A triglyceride (TG, triacylglycerol, TAG, or triacylglyceride) is an ester derived from glycerol and three fatty acids. Triglycerides are the main constituents of body fat in humans and other animals, as well as vegetable fat. They are also present in the blood to enable the bidirectional transference of adipose fat and blood glucose from the liver, and are a major component of human skin oils. (Wikipedia) De novo biosynthesis of triglycerides is also known as the phosphatidic acid pathway, and it is mainly associated with the liver and adipose tissue. All membrane-localized enzymes are coloured dark green in the image. First, dihydroxyacetone phosphate (or glycerone phosphate) from glycolysis is used by the cytosolic enzyme glycerol-3-phosphate dehydrogenase [NAD(+)] to synthesize sn-glycerol 3-phosphate. Second, the mitochondrial outer membrane enzyme glycerol-3-phosphate acyltransferase esterifies an acyl-group to the sn-1 position of sn-glycerol 3-phosphate to form 1-acyl-sn-glycerol 3-phosphate (lysophosphatidic acid or LPA). The next three steps are localized to the endoplasmic reticulum membrane. The enzyme 1-acyl-sn-glycerol-3-phosphate acyltransferase converts LPA into phosphatidic acid (1,2-diacyl-sn-glycerol 3-phosphate) by esterifying an acyl-group to the sn-2 position of the glycerol backbone. Next, magnesium-dependent phosphatidate phosphatase catalyzes the conversion of phosphatidic acid into diacylglycerol. Last, the enzyme diacylglycerol O-acyltransferase synthesizes triacylglycerol from diacylglycerol and a fatty acyl-CoA.

## Proteins
Glycerol-3-phosphate dehydrogenase [NAD(+)], cytoplasmic (GPD1, Q5EA88)

## Metabolites
Clupanodonoyl-CoA; Coenzyme A; DG(16:1(9Z)/22:5(7Z,10Z,13Z,16Z,19Z)/0:0); Dihydroxyacetone phosphate; Docosadienoyl-CoA; Glycerol 3-phosphate; Hydrogen Ion; LysoPA(16:1(9Z)/0:0); NAD; NADH; PA(16:1(9Z)/22:5(7Z,10Z,13Z,16Z,19Z)); Palmitoleyl-CoA; Phosphate; TG(16:1(9Z)/22:5(7Z,10Z,13Z,16Z,19Z)/22:2(13Z,16Z)); Water

## Reactions among these elements
1. Dihydroxyacetone phosphate + NADH => Glycerol 3-phosphate + NAD; catalyst: Glycerol-3-phosphate dehydrogenase [NAD(+)], cytoplasmic (GPD1)
2. Palmitoleyl-CoA + Glycerol 3-phosphate => Coenzyme A + LysoPA(16:1(9Z)/0:0); catalyst: Glycerol-3-phosphate acyltransferase (GNPAT), glycerol-3-phosphate acyltransferase
3. LysoPA(16:1(9Z)/0:0) + Clupanodonoyl-CoA => Coenzyme A + PA(16:1(9Z)/22:5(7Z,10Z,13Z,16Z,19Z)); catalyst: 1-Acyl-sn-glycerol-3-phosphate acyltransferase (AGPAT1)
4. PA(16:1(9Z)/22:5(7Z,10Z,13Z,16Z,19Z)) + Water => DG(16:1(9Z)/22:5(7Z,10Z,13Z,16Z,19Z)/0:0) + Phosphate; catalyst: Phosphatidate phosphatase
5. DG(16:1(9Z)/22:5(7Z,10Z,13Z,16Z,19Z)/0:0) + Docosadienoyl-CoA => TG(16:1(9Z)/22:5(7Z,10Z,13Z,16Z,19Z)/22:2(13Z,16Z)) + Coenzyme A; catalyst: Diacylglycerol O-acyltransferase

## References
PMID 16305752, PMID 16276094, PMID 11860120, PMID 19393038, PMID 11827942, PMID 12077321

Pathway: De Novo Triacylglycerol Biosynthesis TG(16:1(9Z)/22:5(7Z,10Z,13Z,16Z,19Z)/22:2(13Z,16Z)) (SMP0154673, PW156342)